One subsystem of LPlantarum (Anna-cell/mimeco), a genome-scale metabolic model of an organism or community that the file does not name: 22 reactions and 18 genes.

1. L-Tryptophan:2-oxoglutarate aminotransferase, EC 2.6.1.1, 2.6.1.57, 2.6.1.27
   2-Oxoglutarate + L-Tryptophan <=> L-Glutamate + Indolepyruvate  (cytosol)
   Genes: WP_003642620.1 or WP_003643296.1 or WP_016511714.1 or WP_025015639.1
   KEGG R00684; MetaNetX MNXR104947

2. L-Phenylalanine:2-oxoglutarate aminotransferase, EC 2.6.1.1, 2.6.1.57, 2.6.1.27
   2-Oxoglutarate + L-Phenylalanine <=> L-Glutamate + Phenylpyruvate  (cytosol)
   Genes: WP_003642620.1 or WP_003643296.1 or WP_013355168.1 or WP_016511714.1 or WP_025015639.1
   MetaNetX MNXR102631

3. 5-Hydroxy-L-tryptophan:2-oxoglutarate aminotransferase, EC 2.6.1.1, 2.6.1.57, 2.6.1.27
   2-Oxoglutarate + 5-Hydroxy-L-tryptophan <=> L-Glutamate + 5-Hydroxyindolepyruvate  (cytosol)
   Genes: WP_003642620.1 or WP_003643296.1 or WP_016511714.1 or WP_025015639.1
   MetaNetX MNXR107675

4. L-phenylalanine:pyruvate aminotransferase, EC 2.6.1.58
   Pyruvate + L-Phenylalanine <=> L-Alanine + Phenylpyruvate  (cytosol)
   MetaNetX MNXR106646

5. L-tyrosine:pyruvate aminotransferase, EC 2.6.1.58
   Pyruvate + L-Tyrosine <=> L-Alanine + p-hydroxyphenylpyruvate  (cytosol)

6. Ethanol:NAD+ oxidoreductase, EC 1.1.1.1
   NAD + Ethanol <=> H+ + NADH + Acetaldehyde  (cytosol)
   Genes: WP_022638376.1
   KEGG R00754; MetaNetX MNXR95725

7. Glycerol:NAD+ oxidoreductase, EC 1.1.1.1
   NAD + Glycerol <=> H+ + NADH + D-Glyceraldehyde  (cytosol)
   Genes: WP_003642161.1 or WP_003642162.1 or WP_003642522.1 or WP_003643430.1 or WP_003643521.1 or WP_013355859.1 or WP_013355876.1 or WP_022638376.1 or WP_022638522.1
   KEGG R01036; MetaNetX MNXR95709

8. Retinol:NAD+ oxidoreductase, EC 1.1.1.1
   NAD + Retinol <=> H+ + NADH + Retinal  (cytosol)
   Genes: WP_003644332.1 or WP_013355178.1 or WP_022638376.1
   KEGG R02124; MetaNetX MNXR103439

9. Propane-1,3-diol:NAD+ 1-oxidoreductase, EC 1.1.1.1
   H+ + NADH + Propanal <=> NAD + Optal  (cytosol)
   Genes: WP_003644879.1 or WP_022638376.1
   KEGG R02377; MetaNetX MNXR95727

10. Phenylethylalcohol:NAD+ oxidoreductase, EC 1.1.1.1
   NAD + 2-phenylethanol <=> H+ + NADH + alpha-Tolualdehyde  (cytosol)
   Genes: WP_003642307.1 or WP_022638376.1
   KEGG R02611; MetaNetX MNXR95722

11. 4-Hydroxyphenylethanol:NAD+ oxidoreductase, EC 1.1.1.1
   NAD + Tyrosol <=> H+ + NADH + 4-Hydroxyphenylacetaldehyde  (cytosol)
   Genes: WP_003642307.1 or WP_022638376.1
   KEGG R04304; MetaNetX MNXR108795

12. rxn03282, EC 1.1.1.1
   NAD + 5beta-Cholestane-3alpha,7alpha,26-triol <=> H+ + NADH + 3alpha,7alpha-Dihydroxy-5beta-cholestan-26-al  (cytosol)
   Genes: WP_022638376.1
   KEGG R04805; MetaNetX MNXR109129

13. 3,4-Dihydroxyphenylethyleneglycol:NAD+ oxidoreductase, EC 1.1.1.1
   NAD + 3,4-Dihydroxyphenylethyleneglycol <=> H+ + NADH + 3,4-Dihydroxymandelaldehyde  (cytosol)
   Genes: WP_022638376.1
   KEGG R04880; MetaNetX MNXR94833

14. 3-Methylbutanol:NAD(P) oxidoreductase, EC 1.1.1.1
   NAD + Isoamyl alcohol <=> H+ + NADH + 3-Methylbutanal  (cytosol)
   Genes: WP_022638376.1
   MetaNetX MNXR95720

15. 1-hydroxymethylnaphthalene:NAD+ oxidoreductase, EC 1.1.1.1
   NAD + 1-Naphthalenemethanol <=> H+ + NADH + 1-Naphthaldehyde  (cytosol)
   Genes: WP_022638376.1
   KEGG R06917; MetaNetX MNXR110642

16. (2-naphthyl)methanol:NAD+ oxidoreductase, EC 1.1.1.1
   NAD + (2-Naphthyl)methanol <=> H+ + NADH + 2-Naphthaldehyde  (cytosol)
   Genes: WP_022638376.1
   KEGG R06927; MetaNetX MNXR110652

17. Trichloroethanol:NAD+ oxidoreductase, EC 1.1.1.1
   H+ + NADH + Chloral hydrate => H2O + NAD + Trichloroethanol  (cytosol)
   Genes: WP_022638376.1
   KEGG R07105; MetaNetX MNXR110813

18. alcophosphamide:NAD+ oxidoreductase, EC 1.1.1.1
   H+ + NADH + Aldophosphamide <=> NAD + Alcophosphamide  (cytosol)
   Genes: WP_022638376.1
   KEGG R08281; MetaNetX MNXR111836

19. 2-phenyl-1,3-propanediol monocarbamate:NAD+ oxidoreductase, EC 1.1.1.1
   NAD + 2-Phenyl-1,3-propanediol monocarbamate <=> H+ + NADH + 3-Carbamoyl-2-phenylpropionaldehyde  (cytosol)
   Genes: WP_022638376.1
   KEGG R08306; MetaNetX MNXR111858

20. 4-hydroxy-5-phenyltetrahydro-1,3-oxazin-2-one:NAD+ oxidoreductase, EC 1.1.1.1
   NAD + 4-Hydroxy-5-phenyltetrahydro-1,3-oxazin-2-one <=> H+ + NADH + 5-Phenyl-1,3-oxazinane-2,4-dione  (cytosol)
   Genes: WP_022638376.1
   KEGG R08310; MetaNetX MNXR111862

21. trans-3-Chloro-2-propene-1-ol:NAD+ oxidoreductase, EC 1.1.1.1
   NAD + trans-3-Chloro-2-propene-1-ol <=> H+ + NADH + 3-Chloroallyl aldehyde  (cytosol)
   Genes: WP_022638376.1
   KEGG R05233; MetaNetX MNXR109409

22. cis-3-Chloro-2-propene-1-ol:NAD+ oxidoreductase, EC 1.1.1.1
   NAD + cis-3-Chloro-2-propene-1-ol <=> H+ + NADH + cis-3-Chloroallyl aldehyde  (cytosol)
   Genes: WP_022638376.1
   KEGG R05234; MetaNetX MNXR109410

Genes: WP_003642620.1, WP_003643296.1, WP_016511714.1, WP_025015639.1, WP_013355168.1, WP_022638376.1, WP_003642161.1, WP_003642162.1, WP_003642522.1, WP_003643430.1, WP_003643521.1, WP_013355859.1, WP_013355876.1, WP_022638522.1, WP_003644332.1, WP_013355178.1, WP_003644879.1, WP_003642307.1

Subsystem: L-tyrosine degradation III